Lipopolysaccharide biosynthesis in Xanthomonas translucens pv. undulosa
Subsystem of KBase model GCF_001021935.1, a genome-scale metabolic model of Xanthomonas translucens pv. undulosa. It holds 18 reactions and 11 genes.
The model file names no subsystems; reactions are grouped by the subsystem or pathway that their identifiers have in BiGG, VMH, KEGG or MetaCyc, so a group may be only a fragment of its pathway.

reaction | equation | compartment | EC | gene rule | PMID
rxn02331_c0: phosphoenolpyruvate:D-arabinose-5-phosphate C-(1-carboxyvinyl)transferase (phosphate-hydrolysing, 2-carboxy-2-oxoethyl-forming) | H2O + Phosphoenolpyruvate + D-Arabinose5-phosphate -> Phosphate + 3-Deoxy-D-manno-octulosonate8-phosphate | cytosol | 2.5.1.55, 4.1.2.16 | FD63_RS10620 | -
rxn02404_c0: 3-Deoxy-D-manno-octulosonate-8-phosphate 8-phosphohydrolase | H2O + 3-Deoxy-D-manno-octulosonate8-phosphate -> Phosphate + KDO | cytosol | 3.1.3.45 | FD63_RS12695 | -
rxn02405_c0: CTP:3-deoxy-D-manno-octulosonate cytidylyltransferase | CTP + KDO -> PPi + H+ + CMP-KDO | cytosol | 2.7.7.38 | FD63_RS08820 | -
rxn03439_c0: CMP-3-deoxy-D-manno-oct-2-ulosonate:(KDO)-lipid IVA 3-deoxy-D-manno-oct-2-ulosonate transferase | CMP-KDO + KDO-lipid IV(A) -> CMP + H+ + kdo2-lipid iva | cytosol | 2.4.99.13 | - | -
rxn06865_c0: Endotoxin Synthesis (lauroyl transferase) | kdo2-lipid iva + Dodecanoyl-ACP -> Lauroyl-KDO2-lipid IV(A) + ACP | cytosol | 2.3.1.-, 2.3.1.241 | FD63_RS02405 and FD63_RS14860 | -
rxn06848_c0: Endotoxin Synthesis (myristoyl transferase) | Lauroyl-KDO2-lipid IV(A) + Myristoyl-ACP -> kdo2-lipid a + ACP | cytosol | 2.3.1.- | - | -
rxn03182_c0: CMP-3-deoxy-D-manno-oct-2-ulosonate:lipid IVA 3-deoxy-D-manno-oct-2-ulosonate transferase | CMP-KDO + Lipid IV(A) -> CMP + H+ + KDO-lipid IV(A) | cytosol | 2.4.99.12 | - | -
rxn06729_c0: (R)-3-Hydroxytetradecanoly-[acyl-carrier-protein]:UDP-N-acetyl-glucosamine 3-O-(3-hydroxytetradecanoyl)transferase | UDP-N-acetylglucosamine + H+ + HMA -> UDP-3-O-(beta-hydroxymyristoyl)-N-acetylglucosamine + ACP | cytosol | 2.3.1.129 | FD63_RS11895 | -
rxn03146_c0: UDP-3-O-[(3R)-3-hydroxymyristoyl]-N-acetylglucosamine amidohydrolase | H2O + UDP-3-O-(beta-hydroxymyristoyl)-N-acetylglucosamine <-> Acetate + UDP-3-O-(beta-hydroxymyristoyl)-D-glucosamine | cytosol | 3.5.1.108 | FD63_RS15425 | -
rxn06723_c0: (3R)-3-hydroxymyristoyl-[acyl-carrier protein]:UDP-3-O-[(3R)-3-hydroxymyristoyl]-alpha-D-glucosamine N-acetyltransferase | UDP-3-O-(beta-hydroxymyristoyl)-D-glucosamine + HMA -> UDP-2,3-bis(3-hydroxytetradecanoyl)glucosamine + ACP | cytosol | 2.3.1.191 | FD63_RS11885 | -
rxn03159_c0: UDP-2,3-bis(3-hydroxytetradecanoyl)glucosamine:2,3-bis-(3-hydroxytetradecanoyl)-alpha-D-glucosaminyl-1-phosphate 2,3-bis(3-hydroxytetradecanoyl)-glucosaminyltransferase | UDP-2,3-bis(3-hydroxytetradecanoyl)glucosamine + Lipid X <-> UDP + Lipid A disaccharide | cytosol | 2.4.1.182 | FD63_RS11900 | -
rxn03181_c0: ATP:2,3,2',3'-tetrakis(3-hydroxytetradecanoyl)-D-glucosaminyl-beta-D-1,6-glucosaminyl-alpha-phosphate 4-O'-phosphotransferase | ATP + Lipid A disaccharide <-> ADP + H+ + Lipid IV(A) | cytosol | 2.7.1.130 | FD63_RS08815 | -
rxn03130_c0: UDP-2,3-bis[(3R)-3-hydroxymyristoyl]-alpha-D-glucosamine 2,3-bis[(3R)-3-hydroxymyristoyl]-beta-D-glucosaminyl 1-phosphate phosphohydrolase | H2O + UDP-2,3-bis(3-hydroxytetradecanoyl)glucosamine -> 2 H+ + UMP + Lipid X | cytosol | 3.6.1.54 | FD63_RS04005 | -
rxn03917_c0: D-glycero-beta-D-manno-heptose-7-phosphate aldose-ketose-isomerase | Sedoheptulose7-phosphate -> D-Glycero-D-manno-heptose7-phosphate | cytosol | 5.3.1.28 | - | -
rxn03918_c0: ATP:D-glycero-beta-D-manno-heptose 7-phosphate 1-phosphotransferase | ATP + D-Glycero-D-manno-heptose7-phosphate -> ADP + H+ + D-Glycero-D-manno-heptose1-7-bisphosphate | cytosol | 2.7.1.167 | - | -
rxn03919_c0: D-glycero-beta-D-manno-heptose 1,7-bisphosphate 7-phosphohydrolase | H2O + D-Glycero-D-manno-heptose1-7-bisphosphate -> Phosphate + D-Glycero-D-manno-heptose1-phosphate | cytosol | 3.1.3.82 | - | -
rxn03916_c0: ATP:D-glycero-beta-D-manno-heptose 1-phosphate adenylyltransferase | ATP + D-Glycero-D-manno-heptose1-phosphate -> PPi + ADP-D-glycero-D-manno-heptose | cytosol | 2.7.7.70 | - | -
rxn03511_c0: ADP-D-glycero-D-manno-heptose 6-epimerase | ADP-D-glycero-D-manno-heptose -> ADP-L-glycero-D-manno-heptose | cytosol | 5.1.3.20 | - | -